Propanoate metabolism in Prevotella corporis DSM 18810 = JCM 8529
Subsystem of Prevotella_corporis_DSM_18810 (opencobra/cobratoolbox), a genome-scale metabolic model of Prevotella corporis DSM 18810 = JCM 8529. It holds 8 reactions and 8 genes.

- ATP + CoA + acetoacetate => Acetoacetyl-CoA + AMP + Diphosphate in the cytosol. Acetoacetyl-CoA:acetate CoA-transferase (EC 6.2.1.16), encoded by unknown gene and (g.207237.CDS.1021 or g.207237.CDS.1848).
- H2O + (Z)-but-2-ene-1,2,3-tricarboxylate <=> (2S,3R)-3-hydroxybutane-1,2,3-tricarboxylate in the cytosol. 2-methylisocitrate dehydratase (EC 4.2.1.99), encoded by g.207237.CDS.2008.
- CoA + NADP+ + 3-oxopropanoate <=> H+ + NADPH + Malonyl-CoA in the cytosol. 3-Oxopropanoate:NADP+ oxidoreductase (decarboxylating, CoA-acetylating), encoded by g.207237.CDS.301.
- Malonyl-CoA + pyruvate <=> Acetyl-CoA + Oxaloacetate in the cytosol. Malonyl CoA pyruvate carboxytransferase, encoded by g.207237.CDS.1044.
- pyruvate + (S)-methylmalonyl-CoA(5-) <=> Oxaloacetate + Propanoyl-CoA in the cytosol. S 2 Methyl 3 oxopropanoyl CoA pyruvate carboxyltransferase, encoded by g.207237.CDS.1044.
- phosphate + Propanoyl-CoA => CoA + Propanoyl phosphate in the cytosol. Phosphate acetyltransferase (EC 2.3.1.222, 2.3.1.8), encoded by g.207237.CDS.1361.
- ADP + Propanoyl phosphate <=> ATP + propionate in the cytosol. Propionate kinase (EC 2.7.2.15), encoded by g.207237.CDS.1028.
- CoA + 2-Oxobutanoate => Formate + Propanoyl-CoA in the cytosol. 2-Oxobutanoate formate lyase (EC 2.3.1, 2.3.1.54), encoded by g.207237.CDS.123.